One subsystem of SRR9219958.asm1 (Gibbons-Lab/2021_microbiome_course_data), a genome-scale metabolic model of an organism or community that the file does not name: 9 reactions and 7 genes.
The model file names no subsystems; reactions are grouped by the subsystem or pathway that their identifiers have in BiGG, VMH, KEGG or MetaCyc, so a group may be only a fragment of its pathway.

reaction | equation | compartment | EC | gene rule | PMID
Allantoinase | Allantoin + H2O -> Allantoate + H+ | cytosol | 3.5.2.5 | k141_70_10 | -
Carbamate kinase | ATP + CO2 + Ammonium <-> ADP + Carbamoyl phosphate + 2 H+ | cytosol | 2.7.2.2 | k141_96_35 | -
Glutamate dehydrogenase (NAD) | L-Glutamate + H2O + NAD+ <-> 2-Oxoglutarate + 2 H+ + NADH + Ammonia | cytosol | 1.4.1.2, 1.4.1.3, 1.4.1.4 | k141_154_2 | -
Carboxylic acid dissociation | CO2 + H2O <-> Carbonic acid | cytosol | - | k141_70_2 | -
NADH:flavorubredoxin oxidoreductase | H+ + NADH + 2 Nitric oxide -> H2O + Nitrous oxide + NAD+ | cytosol | 1.7.1.14 | k141_178_22 or k141_98_33 | -
Nitrite Reductase (NADPH) | 5 H+ + 3 NADPH + Nitrite -> 2 H2O + 3 NADP+ + Ammonium | cytosol | 1.7.1.4 | k141_178_22 or k141_98_72 | -
Nitrite reductase (NADH) | 4 H+ + 3 NADH + Nitrite -> H2O + 3 NAD+ + Ammonium hydroxide | cytosol | - | k141_98_72 | -
Nitrite reductase (NADPH) | 4 H+ + 3 NADPH + Nitrite -> H2O + 3 NADP+ + Ammonium hydroxide | cytosol | 1.7.1.4 | k141_98_72 | -
Ureidoglycolate hydrolase | H2O + 2 H+ + (-)-Ureidoglycolate -> CO2 + Glyoxylate + 2 Ammonium | cytosol | 3.5.1.116, 3.5.3.19 | - | -

Genes: k141_70_10, k141_96_35, k141_154_2, k141_70_2, k141_178_22, k141_98_33, k141_98_72

Subsystem: Nitrogen metabolism